One subsystem of EMBL GEMs Burkholderia cepacia ATCC 25416 UCB 717, a genome-scale metabolic model of Burkholderia cepacia ATCC 25416 UCB 717: 6 reactions and 5 genes.
The model file names no subsystems; reactions are grouped by the subsystem or pathway that their identifiers have in BiGG, VMH, KEGG or MetaCyc, so a group may be only a fragment of its pathway.

1. Acetyl CoA C acyltransferase  decanoyl CoA, EC 2.3.1.16
   Acetyl-CoA + Decanoyl CoA <=> 3-Oxododecanoyl-CoA + Coenzyme A  (cytosol)
   Genes: WP_027789158.1

2. Acetyl CoA C acyltransferase  dodecanoyl CoA
   Acetyl-CoA + Dodecanoyl CoA n C120CoA <=> 3-Oxotetradecanoyl-CoA + Coenzyme A  (cytosol)
   Genes: WP_027789158.1

3. Acyl CoA dehydrogenase  2 methylbutnoyl CoA, EC 1.3.99.2
   O2 + 2 2-Methylbutanoyl-CoA => 2 H2O + 2 Trans-2-Methylbut-2-enoyl-CoA  (cytosol)
   Genes: WP_021160073.1 or WP_027791456.1

4. Acyl CoA dehydrogenase  decanoyl CoA, EC 1.1.1, 1.3.99.3
   Nicotinamide adenine dinucleotide + Decanoyl CoA <=> Trans-Dec-2-enoyl-CoA + H+ + Nicotinamide adenine dinucleotide - reduced  (cytosol)
   Genes: WP_021160073.1 or WP_027787349.1

5. Acyl CoA dehydrogenase  dodecanoyl CoA
   Nicotinamide adenine dinucleotide + Dodecanoyl CoA n C120CoA <=> H+ + Nicotinamide adenine dinucleotide - reduced + Trans Dodec 2 enoyl CoA  (cytosol)
   Genes: WP_021160073.1 or WP_027787349.1

6. 3 hydroxyacyl CoA dehydrogenase
   Nicotinamide adenine dinucleotide + 3-Hydroxy-2-methylpropanoate => H+ + Nicotinamide adenine dinucleotide - reduced + S Methylmalonate semialdehyde  (cytosol)
   Genes: BURCE16_RS14810 [WP_021158421_1]

Subsystem: Lipids